Arginine and proline metabolism in Saccharomyces cerevisiae S288C
Subsystem of Model Exported from COBRA Toolbox (hongzhonglu/yeast_GEM_multi_omics_analysis), a genome-scale metabolic model of Saccharomyces cerevisiae S288C. It holds 27 reactions and 16 genes.

1. adenosylmethionine decarboxylase
   H+ + S-adenosyl-L-methionine => CO2 + S-adenosylmethioninamine  (cytoplasm)
   Genes: SPE2 [YOL052C]

2. spermidine synthase
   putrescine + S-adenosylmethioninamine => 5'-S-methyl-5'-thioadenosine + H+ + spermidine  (cytoplasm)
   Genes: SPE3 [YPR069C]

3. deoxyhypusine synthase, cytosolic/mitochondrial
   H2O + spermidine + ubiquinone-6 => 4-aminobutanal + trimethylenediamine + ubiquinol-6  (cytoplasm)
   Genes: DYS1 [YHR068W]

4. 4-Aminobutyraldehyde:NAD+ oxidoreductase
   4-aminobutanal + H2O + NADP(+) <=> gamma-aminobutyrate + 2 H+ + NADPH  (cytoplasm)
   Genes: HFD1 [YMR110C]
   Note: added after new annotation (PR #142)

5. 4-aminobutanal:NAD+ 1-oxidoreductase; 4-aminobutyraldehyde:NAD+ oxidoreductase
   4-aminobutanal + H2O + NAD => gamma-aminobutyrate + 2 H+ + NADH  (cytoplasm)
   Genes: HFD1 [YMR110C]
   Note: added after new annotation (PR #142)

6. spermine synthase
   S-adenosylmethioninamine + spermidine => 5'-S-methyl-5'-thioadenosine + H+ + spermine  (cytoplasm)
   Genes: SPE4 [YLR146C]

7. poylamine oxidase
   H2O + oxygen + spermine => 3-aminopropanal + hydrogen peroxide + spermidine  (cytoplasm)
   Genes: FMS1 [YMR020W]

8. spermidine acetyltransferase
   acetyl-CoA + spermidine => CoA + H+ + N(1)-acetylspermidine  (cytoplasm)

9. diamine transaminase
   acetyl-CoA + spermine => CoA + H+ + N(1)-acetylspermine  (cytoplasm)
   Genes: PAA1 [YDR071C]

10. Aminobutyraldehyde dehydrogenase
   4-aminobutanal + H2O + NAD => gamma-aminobutyrate + 2 H+ + NADH  (cytoplasm)
   Genes: ALD4 [YOR374W]

11. L-1-pyrroline-3-hydroxy-5-carboxylate dehydrogenase
   1-pyrroline-3-hydroxy-5-carboxylic acid + 2 H2O + NAD <=> erythro-4-hydroxy-L-glutamic acid + H+ + NADH  (cytoplasm)
   Genes: PUT2 [YHR037W]

12. L-4-hydroxyglutamate semialdehyde dehydrogenase
   H2O + L-4-hydroxyglutamic semialdehyde + NAD <=> erythro-4-hydroxy-L-glutamic acid + 2 H+ + NADH  (cytoplasm)
   Genes: PUT2 [YHR037W]

13. L-erythro-4-hydroxyglutamate:2-oxoglutarate aminotransferase
   2-oxoglutarate + erythro-4-hydroxy-L-glutamic acid => 4-hydroxy-2-oxoglutarate + L-glutamate  (cytoplasm)
   Genes: AAT1 [YKL106W]

14. L-erythro-4-hydroxyglutamate:2-oxoglutarate aminotransferase
   2-oxoglutarate + erythro-4-hydroxy-L-glutamic acid => 4-hydroxy-2-oxoglutarate + L-glutamate  (cytoplasm)
   Genes: AAT2 [YLR027C]

15. glutamate 5-kinase
   ATP + L-glutamate => ADP + L-gamma-glutamyl phosphate  (cytoplasm)
   Genes: PRO1 [YDR300C]

16. glutamate-5-semialdehyde dehydrogenase
   H+ + L-gamma-glutamyl phosphate + NADPH => L-glutamic 5-semialdehyde + NADP(+) + phosphate  (cytoplasm)
   Genes: PRO2 [YOR323C]

17. L-glutamate 5-semialdehyde dehydratase
   L-glutamic 5-semialdehyde <=> 1-pyrroline-5-carboxylate + H+ + H2O  (cytoplasm)

18. pyrroline-5-carboxylate reductase
   1-pyrroline-5-carboxylate + 2 H+ + NADPH => L-proline + NADP(+)  (cytoplasm)
   Genes: PRO3 [YER023W]

19. L-erythro-4-hydroxyglutamate:2-oxoglutarate aminotransferase
   2-oxoglutarate + erythro-4-hydroxy-L-glutamic acid => 4-hydroxy-2-oxoglutarate + L-glutamate  (cytoplasm)
   Genes: AAT2 [YLR027C]

20. ornithine decarboxylase
   H+ + ornithine => CO2 + putrescine  (cytoplasm)
   Genes: SPE1 [YKL184W]

21. ornithine transaminase
   2-oxoglutarate + ornithine => L-glutamate + L-glutamic 5-semialdehyde  (cytoplasm)
   Genes: CAR2 [YLR438W]

22. L-1-pyrroline-3-hydroxy-5-carboxylate spontaneous conversion to L-4-hydroxyglutamate semialdehyde
   1-pyrroline-3-hydroxy-5-carboxylic acid + H+ + H2O => L-4-hydroxyglutamic semialdehyde  (cytoplasm)

23. N4-Acetylaminobutanal:NAD+ oxidoreductase
   H2O + NAD + N4-Acetylaminobutanal <=> 2 H+ + NADH + 4-Acetamidobutanoate  (cytoplasm)
   Genes: HFD1 [YMR110C]
   Note: added after new annotation (PR #142)

24. R07420
   N-phosphocreatine => phosphate + creatinine  (cytoplasm)

25. ATP:L-arginine Nomega-phosphotransferase
   ADP + H+ + N(omega)-phospho-L-arginine <=> ATP + L-arginine  (cytoplasm)

26. L-hydroxyproline reductase (NADP)
   1-pyrroline-3-hydroxy-5-carboxylic acid + 2 H+ + NADPH => NADP(+) + trans-4-hydroxy-L-proline  (cytoplasm)
   Genes: PRO3 [YER023W]

27. trans-4-hydroxy-L-proline dehydrogenase
   NAD + trans-4-hydroxy-L-proline <=> 1-pyrroline-3-hydroxy-5-carboxylic acid + 2 H+ + NADH  (cytoplasm)
   Genes: PRO3 [YER023W]
   Note: New rxns from databases curation (PR #304)